L-glutamate degradation IV in an organism or community that the file does not name
Subsystem of bin1 (pavan-kumar-s/community_modelling), a genome-scale metabolic model of an organism or community that the file does not name. It holds 5 reactions and 18 genes.

reaction | equation | compartment | EC | gene rule | PMID
L-aspartate 1-carboxy-lyase (beta-alanine-forming) | H+ + L-Aspartate → CO2 + beta-Alanine | cytosol | 4.1.1.11 | NODE_5_312259_311882 | -
beta-alanine:2-oxoglutarate aminotransferase | 2-Oxoglutarate + beta-Alanine ⇌ L-Glutamate + 3-Oxopropanoate | cytosol | 2.6.1.19 | NODE_3_52377_51100 | -
4-Aminobutanoate:2-oxoglutarate aminotransferase | 2-Oxoglutarate + GABA ⇌ L-Glutamate + 4-Oxobutanoate | cytosol | 2.6.1.19 | NODE_3_52377_51100 | -
Succinate-semialdehyde:NAD+ oxidoreductase | H2O + NAD + 4-Oxobutanoate → 2 H+ + NADH + Succinate | cytosol | 1.2.1.24 | NODE_1_1200318_1198972 or NODE_1_898772_900193 or NODE_1_812523_814019 or NODE_1_904058_902646 or NODE_11_68682_67147 or NODE_18_48292_49734 or NODE_18_38505_39989 or NODE_2_403450_401999 or NODE_2_480556_482028 or NODE_2_64478_62970 or NODE_3_53840_52395 or NODE_3_359912_358443 or NODE_3_333738_335219 or NODE_5_69304_67850 or NODE_5_43754_45115 | -
3-Sulfo-L-alanine carboxy-lyase (taurine-forming) | H+ + L-Cysteate → CO2 + Taurine | cytosol | 4.1.1.29 | NODE_11_112284_113486 | -

Genes: NODE_5_312259_311882, NODE_1_1200318_1198972, NODE_1_898772_900193, NODE_1_812523_814019, NODE_1_904058_902646, NODE_11_68682_67147, NODE_18_48292_49734, NODE_18_38505_39989, NODE_2_403450_401999, NODE_2_480556_482028, NODE_2_64478_62970, NODE_3_53840_52395, NODE_3_359912_358443, NODE_3_333738_335219, NODE_5_69304_67850, NODE_5_43754_45115, NODE_3_52377_51100, NODE_11_112284_113486